Lactobacillus parabuchneri strain FAM23169 (Tjmoutinho/Lactobacillus): Phenylalanine, tyrosine and tryptophan biosynthesis
Organism: Lentilactobacillus parabuchneri
13 reactions and 13 genes.
The model file names no subsystems; reactions are grouped by the subsystem or pathway that their identifiers have in BiGG, VMH, KEGG or MetaCyc, so a group may be only a fragment of its pathway.

1. ATP:shikimate 3-phosphotransferase, EC 2.7.1.71
   ATP + Shikimate <-> ADP + H+ + 3-phosphoshikimate  (cytosol)
   Genes: 152331_._28_._peg_._668

2. Shikimate:NADP+ 3-oxidoreductase, EC 1.1.1.25, 1.1.1.282
   NADP + Shikimate <-> NADPH + H+ + 3-Dehydroshikimate  (cytosol)
   Genes: 152331_._28_._peg_._667

3. 5-O-(1-Carboxyvinyl)-3-phosphoshikimate phosphate-lyase (chorismate-forming), EC 4.2.3.5
   5-O--1-Carboxyvinyl-3-phosphoshikimate -> Phosphate + Chorismate  (cytosol)
   Genes: 152331_._28_._peg_._671

4. Chorismate pyruvate-lyase (amino-accepting), EC 4.1.3.27
   L-Glutamine + Chorismate -> Pyruvate + L-Glutamate + H+ + Anthranilate  (cytosol)
   Genes: 152331_._28_._peg_._978 and 152331_._28_._peg_._979

5. N-(5-Phospho-D-ribosyl)anthranilate:pyrophosphate phosphoribosyl-transferase, EC 2.4.2.18
   Anthranilate + PRPP -> PPi + H+ + N-5-phosphoribosyl-anthranilate  (cytosol)
   Genes: 152331_._28_._peg_._1119

6. N-(5-Phospho-beta-D-ribosyl)anthranilate ketol-isomerase, EC 5.3.1.24
   N-5-phosphoribosyl-anthranilate <-> 1-(2-carboxyphenylamino)-1-deoxyribulose 5-phosphate  (cytosol)
   Genes: 152331_._28_._peg_._1117

7. 1-(2-Carboxyphenylamino)-1-deoxy-D-ribulose-5-phosphate carboxy-lyase(cyclizing), EC 4.1.1.48
   H+ + 1-(2-carboxyphenylamino)-1-deoxyribulose 5-phosphate -> H2O + CO2 + Indoleglycerol phosphate  (cytosol)
   Genes: 152331_._28_._peg_._1118

8. (1S,2R)-1-C-(indol-3-yl)glycerol 3-phosphate D-glyceraldehyde-3-phosphate-lyase, EC 4.1.2.8, 4.2.1.20
   Indoleglycerol phosphate <-> Glyceraldehyde3-phosphate + indol  (cytosol)
   Genes: 152331_._28_._peg_._1115 and 152331_._28_._peg_._1116

9. L-serine hydro-lyase (adding indole; L-tryptophan-forming), EC 4.2.1.122, 4.2.1.20
   L-Serine + indol -> H2O + L-Tryptophan  (cytosol)
   Genes: 152331_._28_._peg_._1115 and 152331_._28_._peg_._1116

10. chorismate pyruvate-lyase (amino-accepting; anthranilate-forming), EC 4.1.3.27
   NH3 + Chorismate -> H2O + Pyruvate + H+ + Anthranilate  (cytosol)
   Genes: 152331_._28_._peg_._978 and 152331_._28_._peg_._979

11. L-arogenate:2-oxoglutarate aminotransferase, EC 2.6.1.57, 2.6.1.78
   Oxaloacetate + Pretyrosine <-> L-Aspartate + Prephenate  (cytosol)
   Genes: 152331_._28_._peg_._623

12. Phosphoenolpyruvate:D-erythrose-4-phosphate C-(1-carboxyvinyl)transferase (phosphate hydrolysing, 2-carboxy-2-oxoethyl-forming), EC 2.5.1.54, 4.1.2.15
   H2O + Phosphoenolpyruvate + D-Erythrose4-phosphate -> Phosphate + DAHP  (cytosol)
   Genes: 152331_._28_._peg_._980

13. 2-Dehydro-3-deoxy-D-arabino-heptonate 7-phosphate phosphate-lyase (cyclyzing), EC 4.2.3.4
   DAHP -> Phosphate + 5-Dehydroquinate  (cytosol)
   Genes: 152331_._28_._peg_._981

Genes: 152331_._28_._peg_._1115, 152331_._28_._peg_._1116, 152331_._28_._peg_._668, 152331_._28_._peg_._981, 152331_._28_._peg_._978, 152331_._28_._peg_._979, 152331_._28_._peg_._667, 152331_._28_._peg_._671, 152331_._28_._peg_._623, 152331_._28_._peg_._1117, 152331_._28_._peg_._1119, 152331_._28_._peg_._980, 152331_._28_._peg_._1118